Lightreactions in an organism or community that the file does not name
Subsystem of Model Exported from COBRA Toolbox (emilpaulitz/PCM), a genome-scale metabolic model of an organism or community that the file does not name. It holds 31 reactions and 60 genes.

- Adenosine 5-diphosphate [chloroplast] + Orthophosphate [chloroplast] + 4 H+, proton [thylakoidLumen] → H2O, water [chloroplast] + Adenosine 5-triphosphate [chloroplast] + 3 H+, proton [chloroplast]. ATPase_h (EC 3.6.3.14), no gene assigned.
- H2O, water [chloroplast] + Adenosine 5-triphosphate [chloroplast] + 3 H+, proton [chloroplast] → Adenosine 5-diphosphate [chloroplast] + Orthophosphate [chloroplast] + 4 H+, proton [thylakoidLumen]. ATPase (reversible) (EC 3.6.3.14), no gene assigned.
- H2O, water + Adenosine 5-triphosphate + 0.331164 prot_G00166 + 0.324645 prot_G01501 → Adenosine 5-diphosphate + Orthophosphate + H+, proton in the chloroplast. ATP phosphohydrolase (EC 3.6.1.5, 3.6.1.8, 3.6.1.15, 3.6.1.-, 7.1.2.2), encoded by ATBur_0_1G28420 and ATBur_0_5G64920.
- 6 H+, proton [chloroplast] + 2 Reduced ferredoxin [chloroplast] + Plastoquinone-9 [chloroplast] + 3.21265 prot_G00092 [chloroplast] → 4 H+, proton [thylakoidLumen] + 2 Oxidized ferredoxin [chloroplast] + Plastoquinol-9 [chloroplast]. ferredoxin---quinone oxidoreductase (H+-translocating); NDH-1L complex; 7.1.1.10 (EC 7.1.1.-), encoded by ATBur_0_1G22800. 10.7554/eLife.49305
- Oxidized ferredoxin + Photon + Reduced plastocyanin + 0.00905254 prot_G00019 + 0.0144818 prot_G00028 + 0.00908125 prot_G00036 + 0.0133333 prot_G00039 + 0.00779213 prot_G00161 + 0.0101651 prot_G00214 + 0.00900086 prot_G00604 + 0.0110078 prot_G00644 + 0.0137037 prot_G01123 + 0.0110085 prot_G01312 + 0.0597409 prot_P56766 + 0.0591982 prot_P56767 + 0.00296727 prot_P56768 + 0.00359532 prot_P56769 + 0.00648722 prot_P62090 → Reduced ferredoxin + Oxidized plastocyanin in the chloroplast. photosystem I (EC 1.97.1.12), encoded by ATBur_0_1G12070 and ATBur_0_1G17180 and ATBur_0_1G36960 and ATBur_0_1G37860 and ATBur_0_1G47470 and ATBur_0_1G50670 and ATBur_0_2G19950 and ATBur_0_2G45470 and ATBur_0_4G19890 and ATBur_0_5G62670 and AtCg00340 and AtCg00350 and AtCg00510 and AtCg00630 and AtCg01060.
- 6 H+, proton [chloroplast] + 2 Reduced ferredoxin [chloroplast] + Plastoquinone-9 [chloroplast] + 180.677 prot_G01134 [chloroplast] → 4 H+, proton [thylakoidLumen] + 2 Oxidized ferredoxin [chloroplast] + Plastoquinol-9 [chloroplast]. ferredoxin---quinone oxidoreductase (H+-translocating); NDH-1L complex; 7.1.1.10 (EC 7.1.1.-), encoded by ATBur_0_4G46820. 10.7554/eLife.49305
- Oxidized ferredoxin + Photon + Reduced plastocyanin + 0.00905254 prot_G00019 + 0.0144818 prot_G00028 + 0.0133333 prot_G00039 + 0.00779213 prot_G00161 + 0.0101651 prot_G00214 + 0.00900086 prot_G00604 + 0.0110078 prot_G00644 + 0.00904034 prot_G00686 + 0.0137037 prot_G01123 + 0.0110085 prot_G01312 + 0.0597409 prot_P56766 + 0.0591982 prot_P56767 + 0.00296727 prot_P56768 + 0.00359532 prot_P56769 + 0.00648722 prot_P62090 → Reduced ferredoxin + Oxidized plastocyanin in the chloroplast. photosystem I (EC 1.97.1.12), encoded by ATBur_0_1G12070 and ATBur_0_1G17180 and ATBur_0_1G36960 and ATBur_0_1G37860 and ATBur_0_1G50670 and ATBur_0_2G19950 and ATBur_0_2G45470 and ATBur_0_3G25330 and ATBur_0_4G19890 and ATBur_0_5G62670 and AtCg00340 and AtCg00350 and AtCg00510 and AtCg00630 and AtCg01060.
- 6 H+, proton [chloroplast] + 2 Reduced ferredoxin [chloroplast] + Plastoquinone-9 [chloroplast] + 0.074558 prot_G01421 [chloroplast] → 4 H+, proton [thylakoidLumen] + 2 Oxidized ferredoxin [chloroplast] + Plastoquinol-9 [chloroplast]. ferredoxin---quinone oxidoreductase (H+-translocating); NDH-1L complex; 7.1.1.10 (EC 7.1.1.-), encoded by ATBur_0_5G21050. 10.7554/eLife.49305
- Oxidized ferredoxin + Photon + Reduced plastocyanin + 0.00905254 prot_G00019 + 0.0144818 prot_G00028 + 0.00908125 prot_G00036 + 0.0133333 prot_G00039 + 0.00779213 prot_G00161 + 0.0101651 prot_G00214 + 0.0110078 prot_G00644 + 0.00885587 prot_G01055 + 0.0137037 prot_G01123 + 0.0110085 prot_G01312 + 0.0597409 prot_P56766 + 0.0591982 prot_P56767 + 0.00296727 prot_P56768 + 0.00359532 prot_P56769 + 0.00648722 prot_P62090 → Reduced ferredoxin + Oxidized plastocyanin in the chloroplast. photosystem I (EC 1.97.1.12), encoded by ATBur_0_1G12070 and ATBur_0_1G17180 and ATBur_0_1G36960 and ATBur_0_1G37860 and ATBur_0_1G47470 and ATBur_0_1G50670 and ATBur_0_2G45470 and ATBur_0_4G19890 and ATBur_0_4G36030 and ATBur_0_5G62670 and AtCg00340 and AtCg00350 and AtCg00510 and AtCg00630 and AtCg01060.
- 6 H+, proton [chloroplast] + 2 Reduced ferredoxin [chloroplast] + Plastoquinone-9 [chloroplast] + 2.15987 prot_G01430 [chloroplast] → 4 H+, proton [thylakoidLumen] + 2 Oxidized ferredoxin [chloroplast] + Plastoquinol-9 [chloroplast]. ferredoxin---quinone oxidoreductase (H+-translocating); NDH-1L complex; 7.1.1.10 (EC 7.1.1.-), encoded by ATBur_0_5G43000. 10.7554/eLife.49305
- Oxidized ferredoxin + Photon + Reduced plastocyanin + 0.00905254 prot_G00019 + 0.0144818 prot_G00028 + 0.00908125 prot_G00036 + 0.00779213 prot_G00161 + 0.0101651 prot_G00214 + 0.00900086 prot_G00604 + 0.0110078 prot_G00644 + 0.01352 prot_G01000 + 0.0137037 prot_G01123 + 0.0110085 prot_G01312 + 0.0597409 prot_P56766 + 0.0591982 prot_P56767 + 0.00296727 prot_P56768 + 0.00359532 prot_P56769 + 0.00648722 prot_P62090 → Reduced ferredoxin + Oxidized plastocyanin in the chloroplast. photosystem I (EC 1.97.1.12), encoded by ATBur_0_1G17180 and ATBur_0_1G36960 and ATBur_0_1G37860 and ATBur_0_1G47470 and ATBur_0_1G50670 and ATBur_0_2G19950 and ATBur_0_2G45470 and ATBur_0_4G12970 and ATBur_0_4G19890 and ATBur_0_5G62670 and AtCg00340 and AtCg00350 and AtCg00510 and AtCg00630 and AtCg01060.
- 6 H+, proton [chloroplast] + 2 Reduced ferredoxin [chloroplast] + Plastoquinone-9 [chloroplast] + 5.31317 prot_G01368 [chloroplast] → 4 H+, proton [thylakoidLumen] + 2 Oxidized ferredoxin [chloroplast] + Plastoquinol-9 [chloroplast]. ferredoxin---quinone oxidoreductase (H+-translocating); NDH-1L complex; 7.1.1.10 (EC 7.1.1.-), encoded by ATBur_0_5G57010. 10.7554/eLife.49305
- Oxidized ferredoxin + Photon + Reduced plastocyanin + 0.00905254 prot_G00019 + 0.0144818 prot_G00028 + 0.0133333 prot_G00039 + 0.00779213 prot_G00161 + 0.0101651 prot_G00214 + 0.0110078 prot_G00644 + 0.00904034 prot_G00686 + 0.00885587 prot_G01055 + 0.0137037 prot_G01123 + 0.0110085 prot_G01312 + 0.0597409 prot_P56766 + 0.0591982 prot_P56767 + 0.00296727 prot_P56768 + 0.00359532 prot_P56769 + 0.00648722 prot_P62090 → Reduced ferredoxin + Oxidized plastocyanin in the chloroplast. photosystem I (EC 1.97.1.12), encoded by ATBur_0_1G12070 and ATBur_0_1G17180 and ATBur_0_1G36960 and ATBur_0_1G37860 and ATBur_0_1G50670 and ATBur_0_2G45470 and ATBur_0_3G25330 and ATBur_0_4G19890 and ATBur_0_4G36030 and ATBur_0_5G62670 and AtCg00340 and AtCg00350 and AtCg00510 and AtCg00630 and AtCg01060.
- 6 H+, proton [chloroplast] + 2 Reduced ferredoxin [chloroplast] + Plastoquinone-9 [chloroplast] + 8.33939 prot_G00022 [chloroplast] → 4 H+, proton [thylakoidLumen] + 2 Oxidized ferredoxin [chloroplast] + Plastoquinol-9 [chloroplast]. ferredoxin---quinone oxidoreductase (H+-translocating); NDH-1L complex; 7.1.1.10 (EC 7.1.1.-), encoded by ATBur_0_1G24620. 10.7554/eLife.49305
- Oxidized ferredoxin + Photon + Reduced plastocyanin + 0.00905254 prot_G00019 + 0.0144818 prot_G00028 + 0.00779213 prot_G00161 + 0.0101651 prot_G00214 + 0.00900086 prot_G00604 + 0.0110078 prot_G00644 + 0.00904034 prot_G00686 + 0.01352 prot_G01000 + 0.0137037 prot_G01123 + 0.0110085 prot_G01312 + 0.0597409 prot_P56766 + 0.0591982 prot_P56767 + 0.00296727 prot_P56768 + 0.00359532 prot_P56769 + 0.00648722 prot_P62090 → Reduced ferredoxin + Oxidized plastocyanin in the chloroplast. photosystem I (EC 1.97.1.12), encoded by ATBur_0_1G17180 and ATBur_0_1G36960 and ATBur_0_1G37860 and ATBur_0_1G50670 and ATBur_0_2G19950 and ATBur_0_2G45470 and ATBur_0_3G25330 and ATBur_0_4G12970 and ATBur_0_4G19890 and ATBur_0_5G62670 and AtCg00340 and AtCg00350 and AtCg00510 and AtCg00630 and AtCg01060.
- 6 H+, proton [chloroplast] + 2 Reduced ferredoxin [chloroplast] + Plastoquinone-9 [chloroplast] + 27.0518 prot_G00040 [chloroplast] → 4 H+, proton [thylakoidLumen] + 2 Oxidized ferredoxin [chloroplast] + Plastoquinol-9 [chloroplast]. ferredoxin---quinone oxidoreductase (H+-translocating); NDH-1L complex; 7.1.1.10 (EC 7.1.1.-), encoded by ATBur_0_1G27260. 10.7554/eLife.49305
- Oxidized ferredoxin + Photon + Reduced plastocyanin + 0.00905254 prot_G00019 + 0.0144818 prot_G00028 + 0.00908125 prot_G00036 + 0.00779213 prot_G00161 + 0.0101651 prot_G00214 + 0.0110078 prot_G00644 + 0.01352 prot_G01000 + 0.00885587 prot_G01055 + 0.0137037 prot_G01123 + 0.0110085 prot_G01312 + 0.0597409 prot_P56766 + 0.0591982 prot_P56767 + 0.00296727 prot_P56768 + 0.00359532 prot_P56769 + 0.00648722 prot_P62090 → Reduced ferredoxin + Oxidized plastocyanin in the chloroplast. photosystem I (EC 1.97.1.12), encoded by ATBur_0_1G17180 and ATBur_0_1G36960 and ATBur_0_1G37860 and ATBur_0_1G47470 and ATBur_0_1G50670 and ATBur_0_2G45470 and ATBur_0_4G12970 and ATBur_0_4G19890 and ATBur_0_4G36030 and ATBur_0_5G62670 and AtCg00340 and AtCg00350 and AtCg00510 and AtCg00630 and AtCg01060.
- 6 H+, proton [chloroplast] + 2 Reduced ferredoxin [chloroplast] + Plastoquinone-9 [chloroplast] + 803.255 prot_G00060 [chloroplast] → 4 H+, proton [thylakoidLumen] + 2 Oxidized ferredoxin [chloroplast] + Plastoquinol-9 [chloroplast]. ferredoxin---quinone oxidoreductase (H+-translocating); NDH-1L complex; 7.1.1.10 (EC 7.1.1.-), encoded by ATBur_0_1G63120. 10.7554/eLife.49305
- Oxidized ferredoxin + Photon + Reduced plastocyanin + 0.00905254 prot_G00019 + 0.0144818 prot_G00028 + 0.00779213 prot_G00161 + 0.0101651 prot_G00214 + 0.0110078 prot_G00644 + 0.00904034 prot_G00686 + 0.01352 prot_G01000 + 0.00885587 prot_G01055 + 0.0137037 prot_G01123 + 0.0110085 prot_G01312 + 0.0597409 prot_P56766 + 0.0591982 prot_P56767 + 0.00296727 prot_P56768 + 0.00359532 prot_P56769 + 0.00648722 prot_P62090 → Reduced ferredoxin + Oxidized plastocyanin in the chloroplast. photosystem I (EC 1.97.1.12), encoded by ATBur_0_1G17180 and ATBur_0_1G36960 and ATBur_0_1G37860 and ATBur_0_1G50670 and ATBur_0_2G45470 and ATBur_0_3G25330 and ATBur_0_4G12970 and ATBur_0_4G19890 and ATBur_0_4G36030 and ATBur_0_5G62670 and AtCg00340 and AtCg00350 and AtCg00510 and AtCg00630 and AtCg01060.
- 6 H+, proton [chloroplast] + 2 Reduced ferredoxin [chloroplast] + Plastoquinone-9 [chloroplast] + 16.1473 prot_G00232 [chloroplast] → 4 H+, proton [thylakoidLumen] + 2 Oxidized ferredoxin [chloroplast] + Plastoquinol-9 [chloroplast]. ferredoxin---quinone oxidoreductase (H+-translocating); NDH-1L complex; 7.1.1.10 (EC 7.1.1.-), encoded by ATBur_0_1G66970. 10.7554/eLife.49305
- Nicotinamide adenine dinucleotide phosphate - reduced + 2 Oxidized ferredoxin + 0.127756 prot_G00166 + 0.125241 prot_G01501 → Nicotinamide adenine dinucleotide phosphate + H+, proton + 2 Reduced ferredoxin in the chloroplast. Ferredoxin:NADP+ oxidoreductase (reversible) (EC 1.18.1.2), encoded by ATBur_0_1G28420 and ATBur_0_5G64920.
- 6 H+, proton [chloroplast] + 2 Reduced ferredoxin [chloroplast] + Plastoquinone-9 [chloroplast] + 642.999 prot_G00611 [chloroplast] → 4 H+, proton [thylakoidLumen] + 2 Oxidized ferredoxin [chloroplast] + Plastoquinol-9 [chloroplast]. ferredoxin---quinone oxidoreductase (H+-translocating); NDH-1L complex; 7.1.1.10 (EC 7.1.1.-), encoded by ATBur_0_2G38110. 10.7554/eLife.49305
- 2 H+, proton [chloroplast] + 2 Oxidized plastocyanin [chloroplast] + Plastoquinol-9 [chloroplast] + 0.475146 prot_G01105 [chloroplast] → 4 H+, proton [thylakoidLumen] + 2 Reduced plastocyanin [chloroplast] + Plastoquinone-9 [chloroplast]. Plastoquinol:oxidized-plastocyanin oxidoreductase (EC 7.1.1.6), encoded by ATBur_0_4G13480.
- 6 H+, proton [chloroplast] + 2 Reduced ferredoxin [chloroplast] + Plastoquinone-9 [chloroplast] + 3.88183 prot_G00892 [chloroplast] → 4 H+, proton [thylakoidLumen] + 2 Oxidized ferredoxin [chloroplast] + Plastoquinol-9 [chloroplast]. ferredoxin---quinone oxidoreductase (H+-translocating); NDH-1L complex; 7.1.1.10 (EC 7.1.1.-), encoded by ATBur_0_3G10510. 10.7554/eLife.49305
- 6 H+, proton [chloroplast] + 2 Reduced ferredoxin [chloroplast] + Plastoquinone-9 [chloroplast] + 0.182257 prot_G00684 [chloroplast] → 4 H+, proton [thylakoidLumen] + 2 Oxidized ferredoxin [chloroplast] + Plastoquinol-9 [chloroplast]. ferredoxin---quinone oxidoreductase (H+-translocating); NDH-1L complex; 7.1.1.10 (EC 7.1.1.-), encoded by ATBur_0_3G25450. 10.7554/eLife.49305
- 6 H+, proton [chloroplast] + 2 Reduced ferredoxin [chloroplast] + Plastoquinone-9 [chloroplast] + 8.37098 prot_G00971 [chloroplast] → 4 H+, proton [thylakoidLumen] + 2 Oxidized ferredoxin [chloroplast] + Plastoquinol-9 [chloroplast]. ferredoxin---quinone oxidoreductase (H+-translocating); NDH-1L complex; 7.1.1.10 (EC 7.1.1.-), encoded by ATBur_0_4G45060. 10.7554/eLife.49305
- 2 H2O, water [chloroplast] + 4 H+, proton [chloroplast] + 4 Photon [chloroplast] + 2 Plastoquinone-9 [chloroplast] + 0.00585607 prot_G00078 [chloroplast] + 0.0043989 prot_G00116 [chloroplast] + 0.00851752 prot_G00118 [chloroplast] + 0.00847227 prot_G00285 [chloroplast] + 0.00354605 prot_G00632 [chloroplast] + 0.00411388 prot_G00635 [chloroplast] + 0.00334461 prot_G00715 [chloroplast] + 0.0106049 prot_G00946 [chloroplast] + 0.00747528 prot_G01026 [chloroplast] + 0.0144323 prot_P56761 [chloroplast] + 0.0204497 prot_P56777 [chloroplast] + 0.0189283 prot_P56778 [chloroplast] + 0.00342562 prot_P56779 [chloroplast] + 0.00281071 prot_P56780 [chloroplast] + 0.00150243 prot_P56781 [chloroplast] + 0.0025454 prot_P56782 [chloroplast] + 0.00239724 prot_P56790 [chloroplast] + 0.00163125 prot_P60129 [chloroplast] + 0.00139477 prot_P61839 [chloroplast] + 0.00161446 prot_P62095 [chloroplast] + 0.00152104 prot_P62100 [chloroplast] + 0.00138054 prot_P62109 [chloroplast] + 0.00172321 prot_P62113 [chloroplast] + 0.0142094 prot_P83755 [chloroplast] → O2, oxygen [chloroplast] + 4 H+, proton [thylakoidLumen] + 2 Plastoquinol-9 [chloroplast]. photosystem II (EC 1.10.3.9), encoded by ATBur_0_1G15490 and ATBur_0_1G42440 and ATBur_0_1G60250 and ATBur_0_1G70940 and ATBur_0_2G13870 and ATBur_0_2G29520 and ATBur_0_3G30320 and ATBur_0_3G46190 and ATBur_0_4G14090 and AtCg00020 and AtCg00070 and AtCg00080 and AtCg00220 and AtCg00270 and AtCg00280 and AtCg00300 and AtCg00550 and AtCg00560 and AtCg00570 and AtCg00580 and AtCg00680 and AtCg00690 and AtCg00700 and AtCg00710.
- 2 H2O, water [chloroplast] + 4 H+, proton [chloroplast] + 4 Photon [chloroplast] + 2 Plastoquinone-9 [chloroplast] + 0.00585607 prot_G00078 [chloroplast] + 0.0043989 prot_G00116 [chloroplast] + 0.00851752 prot_G00118 [chloroplast] + 0.00847227 prot_G00285 [chloroplast] + 0.00354605 prot_G00632 [chloroplast] + 0.00411388 prot_G00635 [chloroplast] + 0.00334461 prot_G00715 [chloroplast] + 0.0106049 prot_G00946 [chloroplast] + 0.00721216 prot_G01068 [chloroplast] + 0.0144323 prot_P56761 [chloroplast] + 0.0204497 prot_P56777 [chloroplast] + 0.0189283 prot_P56778 [chloroplast] + 0.00342562 prot_P56779 [chloroplast] + 0.00281071 prot_P56780 [chloroplast] + 0.00150243 prot_P56781 [chloroplast] + 0.0025454 prot_P56782 [chloroplast] + 0.00239724 prot_P56790 [chloroplast] + 0.00163125 prot_P60129 [chloroplast] + 0.00139477 prot_P61839 [chloroplast] + 0.00161446 prot_P62095 [chloroplast] + 0.00152104 prot_P62100 [chloroplast] + 0.00138054 prot_P62109 [chloroplast] + 0.00172321 prot_P62113 [chloroplast] + 0.0142094 prot_P83755 [chloroplast] → O2, oxygen [chloroplast] + 4 H+, proton [thylakoidLumen] + 2 Plastoquinol-9 [chloroplast]. photosystem II (EC 1.10.3.9), encoded by ATBur_0_1G15490 and ATBur_0_1G42440 and ATBur_0_1G60250 and ATBur_0_1G70940 and ATBur_0_2G13870 and ATBur_0_2G29520 and ATBur_0_3G30320 and ATBur_0_3G46190 and ATBur_0_4G28370 and AtCg00020 and AtCg00070 and AtCg00080 and AtCg00220 and AtCg00270 and AtCg00280 and AtCg00300 and AtCg00550 and AtCg00560 and AtCg00570 and AtCg00580 and AtCg00680 and AtCg00690 and AtCg00700 and AtCg00710.
- 2 H2O, water [chloroplast] + 4 H+, proton [chloroplast] + 4 Photon [chloroplast] + 2 Plastoquinone-9 [chloroplast] + 0.00585607 prot_G00078 [chloroplast] + 0.0043989 prot_G00116 [chloroplast] + 0.00851752 prot_G00118 [chloroplast] + 0.00847227 prot_G00285 [chloroplast] + 0.00354605 prot_G00632 [chloroplast] + 0.00411388 prot_G00635 [chloroplast] + 0.00334461 prot_G00715 [chloroplast] + 0.00747528 prot_G01026 [chloroplast] + 0.0106338 prot_G01449 [chloroplast] + 0.0144323 prot_P56761 [chloroplast] + 0.0204497 prot_P56777 [chloroplast] + 0.0189283 prot_P56778 [chloroplast] + 0.00342562 prot_P56779 [chloroplast] + 0.00281071 prot_P56780 [chloroplast] + 0.00150243 prot_P56781 [chloroplast] + 0.0025454 prot_P56782 [chloroplast] + 0.00239724 prot_P56790 [chloroplast] + 0.00163125 prot_P60129 [chloroplast] + 0.00139477 prot_P61839 [chloroplast] + 0.00161446 prot_P62095 [chloroplast] + 0.00152104 prot_P62100 [chloroplast] + 0.00138054 prot_P62109 [chloroplast] + 0.00172321 prot_P62113 [chloroplast] + 0.0142094 prot_P83755 [chloroplast] → O2, oxygen [chloroplast] + 4 H+, proton [thylakoidLumen] + 2 Plastoquinol-9 [chloroplast]. photosystem II (EC 1.10.3.9), encoded by ATBur_0_1G15490 and ATBur_0_1G42440 and ATBur_0_1G60250 and ATBur_0_1G70940 and ATBur_0_2G13870 and ATBur_0_2G29520 and ATBur_0_3G30320 and ATBur_0_4G14090 and ATBur_0_5G65270 and AtCg00020 and AtCg00070 and AtCg00080 and AtCg00220 and AtCg00270 and AtCg00280 and AtCg00300 and AtCg00550 and AtCg00560 and AtCg00570 and AtCg00580 and AtCg00680 and AtCg00690 and AtCg00700 and AtCg00710.
- 2 H2O, water [chloroplast] + 4 H+, proton [chloroplast] + 4 Photon [chloroplast] + 2 Plastoquinone-9 [chloroplast] + 0.00585607 prot_G00078 [chloroplast] + 0.0043989 prot_G00116 [chloroplast] + 0.00851752 prot_G00118 [chloroplast] + 0.00847227 prot_G00285 [chloroplast] + 0.00354605 prot_G00632 [chloroplast] + 0.00411388 prot_G00635 [chloroplast] + 0.00334461 prot_G00715 [chloroplast] + 0.00721216 prot_G01068 [chloroplast] + 0.0106338 prot_G01449 [chloroplast] + 0.0144323 prot_P56761 [chloroplast] + 0.0204497 prot_P56777 [chloroplast] + 0.0189283 prot_P56778 [chloroplast] + 0.00342562 prot_P56779 [chloroplast] + 0.00281071 prot_P56780 [chloroplast] + 0.00150243 prot_P56781 [chloroplast] + 0.0025454 prot_P56782 [chloroplast] + 0.00239724 prot_P56790 [chloroplast] + 0.00163125 prot_P60129 [chloroplast] + 0.00139477 prot_P61839 [chloroplast] + 0.00161446 prot_P62095 [chloroplast] + 0.00152104 prot_P62100 [chloroplast] + 0.00138054 prot_P62109 [chloroplast] + 0.00172321 prot_P62113 [chloroplast] + 0.0142094 prot_P83755 [chloroplast] → O2, oxygen [chloroplast] + 4 H+, proton [thylakoidLumen] + 2 Plastoquinol-9 [chloroplast]. photosystem II (EC 1.10.3.9), encoded by ATBur_0_1G15490 and ATBur_0_1G42440 and ATBur_0_1G60250 and ATBur_0_1G70940 and ATBur_0_2G13870 and ATBur_0_2G29520 and ATBur_0_3G30320 and ATBur_0_4G28370 and ATBur_0_5G65270 and AtCg00020 and AtCg00070 and AtCg00080 and AtCg00220 and AtCg00270 and AtCg00280 and AtCg00300 and AtCg00550 and AtCg00560 and AtCg00570 and AtCg00580 and AtCg00680 and AtCg00690 and AtCg00700 and AtCg00710.
- Nicotinamide adenine dinucleotide phosphate + H+, proton + 2 Reduced ferredoxin + 0.0159694 prot_G00166 + 0.0156551 prot_G01501 → Nicotinamide adenine dinucleotide phosphate - reduced + 2 Oxidized ferredoxin in the chloroplast. Ferredoxin:NADP+ oxidoreductase (EC 1.18.1.2), encoded by ATBur_0_1G28420 and ATBur_0_5G64920.

Genes: ATBur_0_1G22800, ATBur_0_4G46820, ATBur_0_5G21050, ATBur_0_5G43000, ATBur_0_5G57010, ATBur_0_1G24620, ATBur_0_1G27260, ATBur_0_1G63120, ATBur_0_1G66970, ATBur_0_2G38110, ATBur_0_3G10510, ATBur_0_3G25450, ATBur_0_4G45060, ATBur_0_1G28420, ATBur_0_5G64920, ATBur_0_1G15490, ATBur_0_1G42440, ATBur_0_1G60250, ATBur_0_1G70940, ATBur_0_2G13870, ATBur_0_2G29520, ATBur_0_3G30320, ATBur_0_3G46190, ATBur_0_4G14090, AtCg00020, AtCg00070, AtCg00080, AtCg00220, AtCg00270, AtCg00280, AtCg00300, AtCg00550, AtCg00560, AtCg00570, AtCg00580, AtCg00680, AtCg00690, AtCg00700, AtCg00710, ATBur_0_4G28370, ATBur_0_5G65270, ATBur_0_1G12070, ATBur_0_1G17180, ATBur_0_1G36960, ATBur_0_1G37860, ATBur_0_1G47470, ATBur_0_1G50670, ATBur_0_2G19950, ATBur_0_2G45470, ATBur_0_4G19890, ATBur_0_5G62670, AtCg00340, AtCg00350, AtCg00510, AtCg00630, AtCg01060, ATBur_0_3G25330, ATBur_0_4G36030, ATBur_0_4G12970, ATBur_0_4G13480